One subsystem of 61171.0 (lanl/friendlyNets), a genome-scale metabolic model of Holdemania filiformis: 16 reactions and 3 genes.
The model file names no subsystems; reactions are grouped by the subsystem or pathway that their identifiers have in BiGG, VMH, KEGG or MetaCyc, so a group may be only a fragment of its pathway.

reaction | equation | compartment | EC | gene rule | PMID
ATP:cob(I)yrinic acid-a,c-diamide Cobeta-adenosyltransferase | Cob(I)yrinate diamide + ATP + H+ => Triphosphate + Adenosyl cobyrinate diamide | cytosol | 2.5.1.17 | WP_270190540.1 | -
L-Glutamate:tRNA(Glu) ligase (AMP-forming) | tRNA-Glu + ATP + L-Glutamate => L-Glutamyl-tRNA-Glu + PPi + AMP + H+ | cytosol | 6.1.1.17, 6.1.1.24 | WP_270190793.1 or WP_270190793.1 | -
ATP:cobinamide Cobeta-adenosyltransferase | Cobinamide + ATP + H+ => Adenosyl cobinamide + Triphosphate | cytosol | 2.5.1.17 | WP_270190540.1 | -
Adenosyl cobinamide kinase | ATP + Adenosyl cobinamide => Adenosyl cobinamide phosphate + ADP + H+ | cytosol | 2.7.1.156 | - | -
Adenosyl cobinamide phosphate guanyltransferase | GTP + Adenosyl cobinamide phosphate => Adenosylcobinamide-GDP + PPi + H+ | cytosol | 2.7.7.62 | - | -
Adenosylcobalamin 5'-phosphate synthase | alpha-Ribazole + Adenosylcobinamide-GDP => H+ + GMP + Calomide | cytosol | 2.7.8.26 | - | -
ATP:cob(I)alamin Co-beta-adenosyltransferase | Cbl + ATP => Calomide + Triphosphate | cytosol | 2.5.1.17 | WP_270190540.1 | -
5-aminolevulinate hydro-lyase (adding 5-aminolevulinate and cyclizing; porphobilinogen-forming) | 2 5-Aminolevulinate => 2 H2O + H+ + Porphobilinogen | cytosol | 4.2.1.24 | - | -
porphobilinogen:(4-[2-carboxyethyl]-3-[carboxymethyl]pyrrol-2-yl)methyltransferase (hydrolysing) | 4 Porphobilinogen + H2O => Hydroxymethylbilane + 4 NH3 | cytosol | 2.5.1.61, 4.3.1.8 | - | -
Hydroxymethylbilane hydro-lyase(cyclizing) | Hydroxymethylbilane => UroporphyrinogenIII + H2O | cytosol | 4.2.1.75 | - | -
S-Adenosyl-L-methionine:uroporphyrin-III C-methyltransferase | 2 S-Adenosyl-L-methionine + UroporphyrinogenIII => 2 S-Adenosyl-homocysteine + H+ + Precorrin 2 | cytosol | 2.1.1.107 | - | -
S-Adenosyl-L-methionine:uroporphyrin-III C-methyltransferase | Precorrin 2 + NAD => NADH + 2 H+ + Sirohydrochlorin | cytosol | 1.3.1.76 | - | -
sirohydrochlorin cobalt-lyase | Co2+ + Sirohydrochlorin <=> Cobalt-precorrin 2 + 2 H+ | cytosol | 4.99.1.3 | WP_270190847.1 | -
S-Adenosyl-L-methionine:uroporphyrin-III C-methyltransferase | Sirohydrochlorin + Fe2+ => 2 H+ + Siroheme | cytosol | 4.99.1.4 | - | -
Nicotinate-nucleotide:dimethylbenzimidazole phospho-D-ribosyltransferase | Nicotinate ribonucleotide + Dimethylbenzimidazole => H+ + Niacin + alpha-Ribazole 5'-phosphate | cytosol | 2.4.2.21 | - | -
alpha-ribazole 5-phosphate phosphatase | alpha-Ribazole 5'-phosphate + H2O => alpha-Ribazole + Phosphate | cytosol | 3.1.3.73 | - | -

Subsystem: Porphyrin and chlorophyll metabolism